One subsystem of The Consensus Genome-Scale Metabolic Model of Yeast (hongzhonglu/digital_cell_course), a genome-scale metabolic model of Saccharomyces cerevisiae S288C: 24 reactions.

1. diglyceride (1-16:0, 2-16:1) transport, ER membrane-Golgi membrane
   diglyceride (1-16:0, 2-16:1) [endoplasmic reticulum membrane] <-> diglyceride (1-16:0, 2-16:1) [Golgi membrane]

2. diglyceride (1-16:1, 2-16:1) transport, ER membrane-Golgi membrane
   diglyceride (1-16:1, 2-16:1) [endoplasmic reticulum membrane] <-> diglyceride (1-16:1, 2-16:1) [Golgi membrane]

3. diglyceride (1-18:0, 2-16:1) transport, ER membrane-Golgi membrane
   diglyceride (1-18:0, 2-16:1) [endoplasmic reticulum membrane] <-> diglyceride (1-18:0, 2-16:1) [Golgi membrane]

4. diglyceride (1-18:1, 2-16:1) transport, ER membrane-Golgi membrane
   diglyceride (1-18:1, 2-16:1) [endoplasmic reticulum membrane] <-> diglyceride (1-18:1, 2-16:1) [Golgi membrane]

5. diglyceride (1-16:0, 2-18:1) transport, ER membrane-Golgi membrane
   diglyceride (1-16:0, 2-18:1) [endoplasmic reticulum membrane] <-> diglyceride (1-16:0, 2-18:1) [Golgi membrane]

6. diglyceride (1-16:1, 2-18:1) transport, ER membrane-Golgi membrane
   diglyceride (1-16:1, 2-18:1) [endoplasmic reticulum membrane] <-> diglyceride (1-16:1, 2-18:1) [Golgi membrane]

7. diglyceride (1-18:0, 2-18:1) transport, ER membrane-Golgi membrane
   diglyceride (1-18:0, 2-18:1) [endoplasmic reticulum membrane] <-> diglyceride (1-18:0, 2-18:1) [Golgi membrane]

8. diglyceride (1-18:1, 2-18:1) transport, ER membrane-Golgi membrane
   diglyceride (1-18:1, 2-18:1) [endoplasmic reticulum membrane] <-> diglyceride (1-18:1, 2-18:1) [Golgi membrane]

9. phosphatidate (1-16:0, 2-16:1) transport, ER membrane-Golgi membrane
   phosphatidate (1-16:0, 2-16:1) [endoplasmic reticulum membrane] <-> phosphatidate (1-16:0, 2-16:1) [Golgi membrane]

10. phosphatidate (1-16:1, 2-16:1) transport, ER membrane-Golgi membrane
   phosphatidate (1-16:1, 2-16:1) [endoplasmic reticulum membrane] <-> phosphatidate (1-16:1, 2-16:1) [Golgi membrane]

11. phosphatidate (1-18:0, 2-16:1) transport, ER membrane-Golgi membrane
   phosphatidate (1-18:0, 2-16:1) [endoplasmic reticulum membrane] <-> phosphatidate (1-18:0, 2-16:1) [Golgi membrane]

12. phosphatidate (1-18:1, 2-16:1) transport, ER membrane-Golgi membrane
   phosphatidate (1-18:1, 2-16:1) [endoplasmic reticulum membrane] <-> phosphatidate (1-18:1, 2-16:1) [Golgi membrane]

13. phosphatidate (1-16:0, 2-18:1) transport, ER membrane-Golgi membrane
   phosphatidate (1-16:0, 2-18:1) [endoplasmic reticulum membrane] <-> phosphatidate (1-16:0, 2-18:1) [Golgi membrane]

14. phosphatidate (1-16:1, 2-18:1) transport, ER membrane-Golgi membrane
   phosphatidate (1-16:1, 2-18:1) [endoplasmic reticulum membrane] <-> phosphatidate (1-16:1, 2-18:1) [Golgi membrane]

15. phosphatidate (1-18:0, 2-18:1) transport, ER membrane-Golgi membrane
   phosphatidate (1-18:0, 2-18:1) [endoplasmic reticulum membrane] <-> phosphatidate (1-18:0, 2-18:1) [Golgi membrane]

16. phosphatidate (1-18:1, 2-18:1) transport, ER membrane-Golgi membrane
   phosphatidate (1-18:1, 2-18:1) [endoplasmic reticulum membrane] <-> phosphatidate (1-18:1, 2-18:1) [Golgi membrane]

17. 1-phosphatidyl-1D-myo-inositol (1-16:0, 2-16:1) transport, ER membrane-Golgi membrane
   1-phosphatidyl-1D-myo-inositol (1-16:0, 2-16:1) [endoplasmic reticulum membrane] <-> 1-phosphatidyl-1D-myo-inositol (1-16:0, 2-16:1) [Golgi membrane]

18. 1-phosphatidyl-1D-myo-inositol (1-16:1, 2-16:1) transport, ER membrane-Golgi membrane
   1-phosphatidyl-1D-myo-inositol (1-16:1, 2-16:1) [endoplasmic reticulum membrane] <-> 1-phosphatidyl-1D-myo-inositol (1-16:1, 2-16:1) [Golgi membrane]

19. 1-phosphatidyl-1D-myo-inositol (1-18:0, 2-16:1) transport, ER membrane-Golgi membrane
   1-phosphatidyl-1D-myo-inositol (1-18:0, 2-16:1) [endoplasmic reticulum membrane] <-> 1-phosphatidyl-1D-myo-inositol (1-18:0, 2-16:1) [Golgi membrane]

20. 1-phosphatidyl-1D-myo-inositol (1-18:1, 2-16:1) transport, ER membrane-Golgi membrane
   1-phosphatidyl-1D-myo-inositol (1-18:1, 2-16:1) [endoplasmic reticulum membrane] <-> 1-phosphatidyl-1D-myo-inositol (1-18:1, 2-16:1) [Golgi membrane]

21. 1-phosphatidyl-1D-myo-inositol (1-16:0, 2-18:1) transport, ER membrane-Golgi membrane
   1-phosphatidyl-1D-myo-inositol (1-16:0, 2-18:1) [endoplasmic reticulum membrane] <-> 1-phosphatidyl-1D-myo-inositol (1-16:0, 2-18:1) [Golgi membrane]

22. 1-phosphatidyl-1D-myo-inositol (1-16:1, 2-18:1) transport, ER membrane-Golgi membrane
   1-phosphatidyl-1D-myo-inositol (1-16:1, 2-18:1) [endoplasmic reticulum membrane] <-> 1-phosphatidyl-1D-myo-inositol (1-16:1, 2-18:1) [Golgi membrane]

23. 1-phosphatidyl-1D-myo-inositol (1-18:0, 2-18:1) transport, ER membrane-Golgi membrane
   1-phosphatidyl-1D-myo-inositol (1-18:0, 2-18:1) [endoplasmic reticulum membrane] <-> 1-phosphatidyl-1D-myo-inositol (1-18:0, 2-18:1) [Golgi membrane]

24. 1-phosphatidyl-1D-myo-inositol (1-18:1, 2-18:1) transport, ER membrane-Golgi membrane
   1-phosphatidyl-1D-myo-inositol (1-18:1, 2-18:1) [endoplasmic reticulum membrane] <-> 1-phosphatidyl-1D-myo-inositol (1-18:1, 2-18:1) [Golgi membrane]

Subsystem: Transport [erm, gm]